adipate biosynthesis in an organism or community that the file does not name
Subsystem of TRUNC_100 (petemeng/metagenomics-best-practices), a genome-scale metabolic model of an organism or community that the file does not name. It holds 44 reactions and 7 genes.

1. Succinate:CoA ligase (ADP-forming) (rxn00285_c0), EC 6.2.1.5
   ATP + CoA + Succinate <-> ADP + Phosphate + Succinyl-CoA  (cytosol)
   Genes: (TRUNC_100__k141_13458_22 or TRUNC_100__k141_20443_88) and (TRUNC_100__k141_13458_23 or TRUNC_100__k141_20443_89)

2. Succinyl-CoA:acetyl-CoA C-acyltransferase (rxn00598_c0), EC 2.3.1.16, 2.3.1.9
   CoA + 3-Oxoadipyl-CoA -> Acetyl-CoA + Succinyl-CoA  (cytosol)
   Genes: TRUNC_100__k141_18579_16 or TRUNC_100__k141_56029_11

3. (S)-3-Hydroxybutanoyl-CoA:NAD+ oxidoreductase (rxn01451_c0), EC 1.1.1.35
   NAD + (S)-3-Hydroxybutyryl-CoA <-> H+ + NADH + Acetoacetyl-CoA  (cytosol)
   Genes: TRUNC_100__k141_18579_15

4. Itaconate:CoA ligase (ADP-forming) (rxn01731_c0), EC 6.2.1.5
   H+ + ATP + CoA + Itaconate <-> ADP + Phosphate + Itaconyl-CoA  (cytosol)
   Genes: (TRUNC_100__k141_13458_22 or TRUNC_100__k141_20443_88) and (TRUNC_100__k141_13458_23 or TRUNC_100__k141_20443_89)

5. 3-Hydroxypropionyl-CoA hydro-lyase (rxn02181_c0), EC 4.2.1.17
   3-Hydroxypropanoyl-CoA <-> H2O + Acrylyl-CoA  (cytosol)
   Genes: TRUNC_100__k141_18579_15

6. 3-Hydroxyisopentyl-CoA hydro-lyase (rxn02888_c0), EC 4.2.1.17
   3-Hydroxyisovaleryl-CoA <-> H+ + H2O + Dimethylacryloyl-CoA  (cytosol)
   Genes: TRUNC_100__k141_18579_15

7. (S)-3-Hydroxydodecanoyl-CoA hydro-lyase (rxn02911_c0), EC 4.2.1.17
   (S)-3-Hydroxydodecanoyl-CoA <-> H2O + (2E)-Dodecenoyl-CoA  (cytosol)
   Genes: TRUNC_100__k141_18579_15

8. (2S,3S)-3-Hydroxy-2-methylbutanoyl-CoA hydro-liase (rxn02934_c0), EC 4.2.1.17
   2-methyl-3-hydroxy-butyryl-CoA <-> H2O + Tiglyl-CoA  (cytosol)
   Genes: TRUNC_100__k141_18579_15

9. Enoyl-CoA-hydratase-1 (rxn13450_c0), EC 4.2.1.17
   H+ + H2O + Tiglyl-CoA <-> 3-Hydroxy-2-methyl-butyryl-CoA  (cytosol)
   Genes: TRUNC_100__k141_18579_15

10. (S)-3-Hydroxyisobutyryl-CoA hydro-lyase (rxn02949_c0), EC 4.2.1.17
   H2O + Methacrylyl-CoA <-> (S)-3-Hydroxyisobutyryl-CoA  (cytosol)
   Genes: TRUNC_100__k141_18579_15

11. (S)-3-Hydroxyhexadecanoyl-CoA:NAD+ oxidoreductase (rxn03239_c0), EC 1.1.1.35
   NAD + (S)-3-Hydroxyhexadecanoyl-CoA <-> H+ + NADH + 3-Oxopalmitoyl-CoA  (cytosol)
   Genes: TRUNC_100__k141_18579_15

12. (S)-3-Hydroxyhexadecanoyl-CoA hydro-lyase (rxn03240_c0), EC 4.2.1.17
   (S)-3-Hydroxyhexadecanoyl-CoA <-> H2O + (2E)-Hexadecenoyl-CoA  (cytosol)
   Genes: TRUNC_100__k141_18579_15

13. (S)-3-Hydroxydodecanoyl-CoA:NAD+ oxidoreductase (rxn03242_c0), EC 1.1.1.35
   NAD + (S)-3-Hydroxydodecanoyl-CoA <-> H+ + NADH + 3-Oxododecanoyl-CoA  (cytosol)
   Genes: TRUNC_100__k141_18579_15

14. (S)-Hydroxydecanoyl-CoA:NAD+ oxidoreductase (rxn03244_c0), EC 1.1.1.35
   NAD + (S)-Hydroxydecanoyl-CoA <-> H+ + NADH + 3-Oxodecanoyl-CoA  (cytosol)
   Genes: TRUNC_100__k141_18579_15

15. (S)-Hydroxydecanoyl-CoA hydro-lyase (rxn03245_c0), EC 4.2.1.17
   (S)-Hydroxydecanoyl-CoA <-> H2O + (2E)-Decenoyl-CoA  (cytosol)
   Genes: TRUNC_100__k141_18579_15

16. (S)-Hydroxyoctanoyl-CoA:NAD+ oxidoreductase (rxn03246_c0), EC 1.1.1.35
   NAD + (S)-Hydroxyoctanoyl-CoA <-> H+ + NADH + 3-Oxooctanoyl-CoA  (cytosol)
   Genes: TRUNC_100__k141_18579_15

17. (S)-Hydroxyoctanoyl-CoA hydro-lyase (rxn03247_c0), EC 4.2.1.17
   (S)-Hydroxyoctanoyl-CoA <-> H2O + (2E)-Octenoyl-CoA  (cytosol)
   Genes: TRUNC_100__k141_18579_15

18. (S)-Hydroxyhexanoyl-CoA:NAD+ oxidoreductase (rxn03249_c0), EC 1.1.1.35
   NAD + (S)-Hydroxyhexanoyl-CoA <-> H+ + NADH + 3-Oxohexanoyl-CoA  (cytosol)
   Genes: TRUNC_100__k141_18579_15

19. (S)-Hydroxyhexanoyl-CoA hydro-lyase (rxn03250_c0), EC 4.2.1.17
   (S)-Hydroxyhexanoyl-CoA <-> H2O + (2E)-Hexenoyl-CoA  (cytosol)
   Genes: TRUNC_100__k141_18579_15

20. 3alpha,7alpha,24-trihydroxy-5beta-cholestanoyl-CoA:NAD+ oxidoreductase (rxn03287_c0), EC 1.1.1.35
   NAD + 3alpha,7alpha,24-Trihydroxy-5beta-cholestanoyl-CoA <-> H+ + NADH + 3alpha,7alpha-Dihydroxy-5beta-24-oxocholestanoyl-CoA  (cytosol)
   Genes: TRUNC_100__k141_18579_15

21. 3alpha,7alpha,12alpha,24-tetrahydroxy-5beta-cholestanoyl-CoA:NAD+ oxidoreductase (rxn03289_c0), EC 1.1.1.35
   NAD + 3alpha,7alpha,12alpha,24-Tetrahydroxy-5beta-cholestanoyl-CoA <-> H+ + NADH + 3alpha,7alpha,12alpha-Trihydroxy-5beta-24-oxocholestanoyl-CoA  (cytosol)
   Genes: TRUNC_100__k141_18579_15

22. 3alpha,7alpha,12alpha,24-tetrahydroxy-5beta-cholestanoyl-CoA:NAD+ oxidoreductase (rxn15495_c0), EC 1.1.1.35
   NAD + (24R,25R)-3alpha,7alpha,12alpha,24-Tetrahydroxy-5beta-cholestan-26- oyl-CoA <-> H+ + NADH + 3alpha,7alpha,12alpha-Trihydroxy-5beta-24-oxocholestanoyl-CoA  (cytosol)
   Genes: TRUNC_100__k141_18579_15

23. (3S)-3-Hydroxyacyl-CoA:NAD+ oxidoreductase (rxn03860_c0), EC 1.1.1.35
   NAD + (Hydroxymethylphenyl)succinyl-CoA <-> H+ + NADH + Benzoylsuccinyl-CoA  (cytosol)
   Genes: TRUNC_100__k141_18579_15

24. cis-2-Methyl-5-isopropylhexa-2,5-dienoyl-CoA hydro-lyase (rxn04274_c0), EC 4.2.1.17
   H2O + cis-2-Methyl-5-isopropylhexa-2,5-dienoyl-CoA <-> 3-Hydroxy-2,6-dimethyl-5-methylene-heptanoyl-CoA  (cytosol)
   Genes: TRUNC_100__k141_18579_15

25. trans-2-Methyl-5-isopropylhexa-2,5-dienoyl-CoA hydro-lyase (rxn04275_c0), EC 4.2.1.17
   H2O + trans-2-Methyl-5-isopropylhexa-2,5-dienoyl-CoA <-> 3-Hydroxy-2,6-dimethyl-5-methylene-heptanoyl-CoA  (cytosol)
   Genes: TRUNC_100__k141_18579_15

26. (S)-3-hydroxyacyl-CoA:NAD+ oxidoreductase (rxn04750_c0), EC 1.1.1.35
   H+ + NADH + 3-Oxoadipyl-CoA -> NAD + (3S)-3-Hydroxyadipyl-CoA  (cytosol)
   Genes: TRUNC_100__k141_18579_15

27. (3S)-3-hydroxyacyl-CoA hydro-lyase (rxn04751_c0), EC 4.2.1.17
   H2O + 5-Carboxy-2-pentenoyl-CoA <-> H+ + (3S)-3-Hydroxyadipyl-CoA  (cytosol)
   Genes: TRUNC_100__k141_18579_15

28. (3S)-3-Hydroxyacyl-CoA:NAD+ oxidoreductase (rxn06037_c0), EC 1.1.1.35
   NAD + (S)-3-Hydroxyacyl-CoA <-> H+ + NADH + 3-Oxoacyl-CoA  (cytosol)
   Genes: TRUNC_100__k141_18579_15

29. (3S)-3-Hydroxyacyl-CoA hydro-lyase (rxn06216_c0), EC 4.2.1.17
   (S)-3-Hydroxyacyl-CoA <-> H2O + trans-2-Enoyl-CoA  (cytosol)
   Genes: TRUNC_100__k141_18579_15

30. (3R)-3-Hydroxyacyl-CoA hydro-lyase (rxn06347_c0), EC 4.2.1.17
   (R)-3-Hydroxyacyl-CoA <-> H2O + cis-2,3-Dehydroacyl-CoA  (cytosol)
   Genes: TRUNC_100__k141_18579_15

31. (S)-3-Hydroxytetradecanoyl-CoA:NAD+ oxidoreductase (rxn06777_c0), EC 1.1.1.35
   H+ + NADH + 3-Oxotetradecanoyl-CoA -> NAD + (S)-3-Hydroxytetradecanoyl-CoA  (cytosol)
   Genes: TRUNC_100__k141_18579_15

32. (S)-3-Hydroxytetradecanoyl-CoA hydro-lyase (rxn03241_c0), EC 4.2.1.17
   (S)-3-Hydroxytetradecanoyl-CoA <-> H2O + (2E)-Tetradecenoyl-CoA  (cytosol)
   Genes: TRUNC_100__k141_18579_15

33. rxn07679 (rxn07679_c0), EC 4.2.1.17
   3-Hydroxy-OPC8-CoA <-> H2O + trans-2-Enoyl-OPC8-CoA  (cytosol)
   Genes: TRUNC_100__k141_18579_15

34. rxn07680 (rxn07680_c0), EC 1.1.1.35
   NAD + 3-Hydroxy-OPC8-CoA <-> H+ + NADH + 3-Oxo-OPC8-CoA  (cytosol)
   Genes: TRUNC_100__k141_18579_15

35. rxn07683 (rxn07683_c0), EC 4.2.1.17
   3-Hydroxy-OPC6-CoA <-> H2O + trans-2-Enoyl-OPC6-CoA  (cytosol)
   Genes: TRUNC_100__k141_18579_15

36. rxn07684 (rxn07684_c0), EC 1.1.1.35
   NAD + 3-Hydroxy-OPC6-CoA <-> H+ + NADH + 3-Oxo-OPC6-CoA  (cytosol)
   Genes: TRUNC_100__k141_18579_15

37. rxn07687 (rxn07687_c0), EC 4.2.1.17
   3-Hydroxy-OPC4-CoA <-> H2O + trans-2-Enoyl-OPC4-CoA  (cytosol)
   Genes: TRUNC_100__k141_18579_15

38. rxn07688 (rxn07688_c0), EC 1.1.1.35
   NAD + 3-Hydroxy-OPC4-CoA <-> H+ + NADH + 3-Oxo-OPC4-CoA  (cytosol)
   Genes: TRUNC_100__k141_18579_15

39. 3-hydroxy-5-methylhex-4-enoyl-CoA hydro-lyase (rxn07882_c0), EC 4.2.1.17
   H2O + (2E)-5-Methylhexa-2,4-dienoyl-CoA <-> 3-Hydroxy-5-methylhex-4-enoyl-CoA  (cytosol)
   Genes: TRUNC_100__k141_18579_15

40. 3-hydroxy-5-methylhex-4-enoyl-CoA:NAD+ oxidoreductase (rxn07883_c0), EC 1.1.1.35
   NAD + 3-Hydroxy-5-methylhex-4-enoyl-CoA <-> H+ + NADH + 5-Methyl-3-oxo-4-hexenoyl-CoA  (cytosol)
   Genes: TRUNC_100__k141_18579_15

41. 3-hydroxyacyl-CoA dehydratase (3-hydroxyoctadecanoyl-CoA) (rxn08413_c0), EC 4.2.1.17
   (S)-3-Hydroxyoctadecanoyl-CoA <-> H2O + (2E)-Octadecenoyl-CoA  (cytosol)
   Genes: TRUNC_100__k141_18579_15

42. 3-hydroxyacyl-CoA dehydrogenase (3-oxooctadecanoyl-CoA) (rxn08700_c0), EC 1.1.1.35
   NAD + (S)-3-Hydroxyoctadecanoyl-CoA -> H+ + NADH + 3-Oxostearoyl-CoA  (cytosol)
   Genes: TRUNC_100__k141_18579_15

43. Enoyl-CoA hydratase (rxn11152_c0), EC 4.2.1.17
   H+ + H2O + Methacrylyl-CoA <-> 3-Hydroxyisobutyryl-CoA  (cytosol)
   Genes: TRUNC_100__k141_18579_15

44. 3-Hydroxy-2-methylpropanoate:NAD+ oxidoreductase (rxn15510_c0), EC 1.1.1.35
   NAD + (2R)-3-hydroxy-2-methylpropanoate <-> H+ + NADH + (2S)-2-methyl-3-oxopropanoate  (cytosol)
   Genes: TRUNC_100__k141_18579_15